# Metabolic pathways - Aspergillus clavatus (part 4 of 10)
KEGG pathway act01100
Organism: Aspergillus clavatus (Eukaryotes > Fungi > Ascomycetes > Eurotiomycetes)
Projected from a reference pathway through KEGG orthologs, so not all of it need apply to this organism.

[Proline biosynthesis, glutamate => proline (module M00015, complete in this genome)]
Step 2: L-Glutamyl 5-phosphate <=> L-Glutamate 5-semialdehyde. L-Glutamate 5-semialdehyde + Orthophosphate + NADP+ <=> L-Glutamyl 5-phosphate + NADPH + H+ (R03313, EC 1.2.1.41). Catalysed by glutamate-5-semialdehyde dehydrogenase: ACLA_079390.
Step 3: L-Glutamate 5-semialdehyde <=> (S)-1-Pyrroline-5-carboxylate. L-Glutamate 5-semialdehyde <=> (S)-1-Pyrroline-5-carboxylate + H2O (R03314). Non-enzymatic.
Step 4: (S)-1-Pyrroline-5-carboxylate <=> L-Proline. L-Proline + NADP+ <=> (S)-1-Pyrroline-5-carboxylate + NADPH + H+ (R01251, EC 1.5.1.2). Catalysed by pyrroline-5-carboxylate reductase: ACLA_017460.

[Acylglycerol degradation (module M00098, complete in this genome)]
Step 1: Triacylglycerol <=> 1,2-Diacyl-sn-glycerol. Triacylglycerol + H2O <=> 1,2-Diacyl-sn-glycerol + Fatty acid (R02250, EC 3.1.1.3). Catalysed by triacylglycerol lipase: ACLA_065480; TAG lipase / steryl ester hydrolase / phospholipase A2 / LPA acyltransferase: ACLA_047810; TAG lipase / lysophosphatidylethanolamine acyltransferase: ACLA_026360; lipase ATG15: ACLA_069880.
Step 2: 1,2-Diacyl-sn-glycerol <=> 1-Acylglycerol. 1,2-Diacyl-sn-glycerol + H2O <=> 1-Acylglycerol + Fatty acid (R02687, EC 3.1.1.3). Catalysed by triacylglycerol lipase: ACLA_065480; TAG lipase / steryl ester hydrolase / phospholipase A2 / LPA acyltransferase: ACLA_047810; TAG lipase / lysophosphatidylethanolamine acyltransferase: ACLA_026360; lipase ATG15: ACLA_069880.
Step 3: 1-Acylglycerol <=> Glycerol. 1-Acylglycerol + H2O <=> Glycerol + Fatty acid (R01351, EC 3.1.1.23). Catalysed by acylglycerol lipase: ACLA_042270.

[UDP-Glc biosynthesis, Glc => UDP-Glc (module M00549, complete in this genome)]
Step 1: alpha-D-Glucose <=> alpha-D-Glucose 6-phosphate. Reaction R01786 (ACLA_005730, ACLA_068420, ACLA_096650, ACLA_098220), as in step 1 of module M00001.
Step 2: alpha-D-Glucose 6-phosphate <=> D-Glucose 1-phosphate. D-Glucose 1-phosphate <=> alpha-D-Glucose 6-phosphate (R00959, EC 5.4.2.2). Catalysed by phosphoglucomutase: ACLA_039720, ACLA_092700.
Step 3: D-Glucose 1-phosphate <=> UDP-glucose. UTP + D-Glucose 1-phosphate <=> Diphosphate + UDP-glucose (R00289, EC 2.7.7.9). Catalysed by UTP--glucose-1-phosphate uridylyltransferase: ACLA_065720.

[Phosphatidylcholine (PC) biosynthesis, PE => PC (module M00091, complete in this genome)]
Step 1: Phosphatidylethanolamine <=> Phosphatidyl-N-methylethanolamine. S-Adenosyl-L-methionine + Phosphatidylethanolamine <=> S-Adenosyl-L-homocysteine + Phosphatidyl-N-methylethanolamine (R02056, EC 2.1.1.17). Catalysed by phosphatidylethanolamine/phosphatidyl-N-methylethanolamine N-methyltransferase: ACLA_026420; phosphatidylethanolamine N-methyltransferase: ACLA_074940.
Step 2: Phosphatidyl-N-methylethanolamine <=> Phosphatidyl-N-dimethylethanolamine. S-Adenosyl-L-methionine + Phosphatidyl-N-methylethanolamine <=> S-Adenosyl-L-homocysteine + Phosphatidyl-N-dimethylethanolamine (R03424, EC 2.1.1.71). Catalysed by phosphatidylethanolamine/phosphatidyl-N-methylethanolamine N-methyltransferase: ACLA_026420.
Step 3: Phosphatidyl-N-dimethylethanolamine <=> Phosphatidylcholine. S-Adenosyl-L-methionine + Phosphatidyl-N-dimethylethanolamine <=> S-Adenosyl-L-homocysteine + Phosphatidylcholine (R01320, EC 2.1.1.71). Catalysed by phosphatidylethanolamine/phosphatidyl-N-methylethanolamine N-methyltransferase: ACLA_026420.

[Phosphatidylethanolamine (PE) biosynthesis, ethanolamine => PE (module M00092, complete in this genome)]
Step 1: Ethanolamine <=> Ethanolamine phosphate. ATP + Ethanolamine <=> ADP + Ethanolamine phosphate (R01468, EC 2.7.1.82). Catalysed by ethanolamine kinase: ACLA_024090.
Step 2: Ethanolamine phosphate <=> CDP-ethanolamine. CTP + Ethanolamine phosphate <=> Diphosphate + CDP-ethanolamine (R02038, EC 2.7.7.14). Catalysed by ethanolamine-phosphate cytidylyltransferase: ACLA_045220.
Step 3: CDP-ethanolamine <=> Phosphatidylethanolamine. CDP-ethanolamine + 1,2-Diacyl-sn-glycerol <=> CMP + Phosphatidylethanolamine (R02057, EC 2.7.8.1). Catalysed by ethanolaminephosphotransferase: ACLA_034610, ACLA_058340.

[Phosphatidylethanolamine (PE) biosynthesis, PA => PS => PE (module M00093, complete in this genome)]
Step 1: Phosphatidate <=> CDP-diacylglycerol. CTP + Phosphatidate <=> Diphosphate + CDP-diacylglycerol (R01799, EC 2.7.7.41). Catalysed by phosphatidate cytidylyltransferase: ACLA_027550.
Step 2: CDP-diacylglycerol <=> Phosphatidylserine. CDP-diacylglycerol + L-Serine <=> CMP + Phosphatidylserine (R01800, EC 2.7.8.8). Catalysed by CDP-diacylglycerol---serine O-phosphatidyltransferase: ACLA_052630.
Step 3: Phosphatidylserine <=> Phosphatidylethanolamine. Phosphatidylserine <=> Phosphatidylethanolamine + CO2 (R02055, EC 4.1.1.65). Catalysed by phosphatidylserine decarboxylase: ACLA_018580, ACLA_019610, ACLA_041400, ACLA_065790, ACLA_073180.

[Arginine biosynthesis, ornithine => arginine (module M00844, complete in this genome)]
Step 1: Carbamoyl phosphate + L-Ornithine <=> L-Citrulline. Carbamoyl phosphate + L-Ornithine <=> Orthophosphate + L-Citrulline (R01398, EC 2.1.3.3). Catalysed by ornithine carbamoyltransferase: ACLA_046510.
Step 2: L-Citrulline + L-Aspartate <=> N-(L-Arginino)succinate. ATP + L-Citrulline + L-Aspartate <=> AMP + Diphosphate + N-(L-Arginino)succinate (R01954, EC 6.3.4.5). Catalysed by argininosuccinate synthase: ACLA_090230.
Step 3: N-(L-Arginino)succinate <=> L-Arginine + Fumarate. N-(L-Arginino)succinate <=> Fumarate + L-Arginine (R01086, EC 4.3.2.1). Catalysed by argininosuccinate lyase: ACLA_035720.

[Glycogen biosynthesis, glucose-1P => glycogen/starch (module M00854, complete in this genome)]
Step 1: D-Glucose 1-phosphate <=> UDP-glucose. Reaction R00289 (ACLA_065720), as in step 3 of module M00549.
Step 2: UDP-glucose <=> Amylose. UDP-glucose + Amylose <=> UDP + Amylose (R00292, EC 2.4.1.11). Catalysed by glycogen synthase: ACLA_002680; glycogenin: ACLA_029080.
Step 3: From the substrate of step 1: D-Glucose 1-phosphate <=> ADP-glucose. Reaction R00948. No gene is listed for this step.
Step 4: ADP-glucose <=> Amylose. Reaction R02421. No gene is listed for this step.
Step 5: Amylose <=> Starch (R02110, EC 2.4.1.18). Catalysed by 1,4-alpha-glucan branching enzyme: ACLA_013550.

[Ergothioneine biosynthesis, fungi, histidine => ergothioneine (module M01061, complete in this genome)]
Step 1: L-Histidine <=> Hercynine. L-Histidine + 3 S-Adenosyl-L-methionine + H+ <=> Hercynine + 3 S-Adenosyl-L-homocysteine (R01169, EC 2.1.1.44). Catalysed by L-histidine Nalpha-methyltransferase / hercynylcysteine S-oxide synthase: ACLA_074540.
Step 2: Hercynine <=> S-(Hercyn-2-yl)-L-cysteine S-oxide. Hercynine + L-Cysteine + Oxygen <=> S-(Hercyn-2-yl)-L-cysteine S-oxide + H2O (R11014, EC 1.21.3.10). Catalysed by L-histidine Nalpha-methyltransferase / hercynylcysteine S-oxide synthase: ACLA_074540.
Step 3: S-(Hercyn-2-yl)-L-cysteine S-oxide <=> Ergothioneine. S-(Hercyn-2-yl)-L-cysteine S-oxide + Reduced acceptor <=> Ergothioneine + Pyruvate + Ammonia + Acceptor (R11023, EC 4.4.1.36). Catalysed by hercynylcysteine S-oxide lyase: ACLA_072100.

[GDP-Man biosynthesis, Man => GDP-Man (module M01015, complete in this genome)]
Step 1: D-Mannose <=> D-Mannose 6-phosphate. ATP + D-Mannose <=> ADP + D-Mannose 6-phosphate (R01326, EC 2.7.1.1). Catalysed by hexokinase: ACLA_005730, ACLA_068420, ACLA_096650, ACLA_098220.
Step 2: D-Mannose 6-phosphate <=> D-Mannose 1-phosphate (R01818, EC 5.4.2.8). Catalysed by phosphomannomutase: ACLA_061500; phosphomannomutase: ACLA_088360.
Step 3: D-Mannose 1-phosphate <=> GDP-mannose. GTP + D-Mannose 1-phosphate <=> Diphosphate + GDP-mannose (R00885, EC 2.7.7.13). Catalysed by mannose-1-phosphate guanylyltransferase: ACLA_050590.

[Polyamine biosynthesis, arginine => ornithine => putrescine (module M00134, complete in this genome)]
Step 1: L-Arginine <=> L-Ornithine. L-Arginine + H2O <=> L-Ornithine + Urea (R00551, EC 3.5.3.1). Catalysed by arginase: ACLA_039330.
Step 2: L-Ornithine <=> Putrescine. L-Ornithine <=> Putrescine + CO2 (R00670, EC 4.1.1.17). Catalysed by ornithine decarboxylase: ACLA_047370, ACLA_053230.

[Glutathione biosynthesis, glutamate => glutathione (module M00118, complete in this genome)]
Step 1: L-Glutamate <=> gamma-L-Glutamyl-L-cysteine. ATP + L-Glutamate + L-Cysteine <=> ADP + Orthophosphate + gamma-L-Glutamyl-L-cysteine (R00894, EC 6.3.2.2). Catalysed by glutamate---cysteine ligase catalytic subunit: ACLA_041460; glutamate---cysteine ligase regulatory subunit: ACLA_041770.
Step 2: gamma-L-Glutamyl-L-cysteine <=> Glutathione. ATP + gamma-L-Glutamyl-L-cysteine + Glycine <=> ADP + Orthophosphate + Glutathione (R00497, EC 6.3.2.3). Catalysed by glutathione synthase: ACLA_009940.

[Sphingosine degradation (module M00100, complete in this genome)]
Step 1: Sphingosine <=> Sphingosine 1-phosphate. Sphingosine + ATP <=> Sphingosine 1-phosphate + ADP (R01926, EC 2.7.1.91). Catalysed by sphingosine kinase: ACLA_024530.
Step 2: Sphingosine 1-phosphate <=> Ethanolamine phosphate. Sphingosine 1-phosphate <=> Ethanolamine phosphate + Hexadecenal (R06516, EC 4.1.2.27). Catalysed by sphinganine-1-phosphate aldolase: ACLA_049670.

[Glycogen degradation, glycogen => glucose-6P (module M00855, complete in this genome)]
Step 1: Starch <=> D-Glucose 1-phosphate. Starch + Orthophosphate <=> Amylose + D-Glucose 1-phosphate (R02111, EC 2.4.1.1). Catalysed by glycogen phosphorylase: ACLA_022540; glycogen debranching enzyme: ACLA_032290.
Step 2: D-Glucose 1-phosphate <=> D-Glucose 6-phosphate (R08639, EC 5.4.2.2). Catalysed by phosphoglucomutase: ACLA_039720, ACLA_092700.

[Lipoic acid biosynthesis, eukaryotes, octanoyl-ACP => dihydrolipoyl-H (module M00882, complete in this genome)]
Step 1: Octanoyl-[acp] <=> [Glycine cleavage system H]-N6-octanoyl-L-lysine. Octanoyl-[acp] + Glycine cleavage system H <=> [Glycine cleavage system H]-N6-octanoyl-L-lysine + Acyl-carrier protein (R12428, EC 2.3.1.181). Catalysed by lipoyl(octanoyl) transferase 2: ACLA_034640.
Step 2: [Glycine cleavage system H]-N6-octanoyl-L-lysine <=> Dihydrolipoylprotein. [Glycine cleavage system H]-N6-octanoyl-L-lysine + [Fe-S] cluster scaffold protein carrying a [4Fe-4S]2+ cluster + 2 S-Adenosyl-L-methionine + 2 Reduced [2Fe-2S] ferredoxin + 8 H+ <=> Dihydrolipoylprotein + [Fe-S] cluster scaffold protein + 2 Hydrogen sulfide + 4 Fe2+ + 2 L-Methionine + 2 5'-Deoxyadenosine + 2 Oxidized [2Fe-2S] ferredoxin (R12424, EC 2.8.1.8). Catalysed by lipoyl synthase: ACLA_034510.

[Ferricrocin biosynthesis, ornithine => ferricrocin (module M01070, complete in this genome)]
Step 1: L-Ornithine <=> N5-Hydroxy-L-ornithine. Reaction R10789 (ACLA_079680), as in step 3 of module M01071.
Step 2: N5-Hydroxy-L-ornithine <=> N5-Acetyl-N5-hydroxy-L-ornithine. N5-Hydroxy-L-ornithine + Acetyl-CoA <=> N5-Acetyl-N5-hydroxy-L-ornithine + CoA (R13749, EC 2.3.1.-). Catalysed by N5-hydroxyornithine acetyltransferase: ACLA_030490.
Step 3: N5-Acetyl-N5-hydroxy-L-ornithine <=> Ferricrocin. 3 N5-Acetyl-N5-hydroxy-L-ornithine + 2 Glycine + L-Serine <=> Ferricrocin (R13750). Catalysed by ferricrocin synthase: ACLA_079690.

[beta-Oxidation (module M00087, partly present)]
Step 1: Palmitoyl-CoA <=> trans-Hexadec-2-enoyl-CoA. Palmitoyl-CoA + FAD <=> trans-Hexadec-2-enoyl-CoA + FADH2 (R01279, EC 1.3.3.6, 1.3.8.7). Catalysed by acyl-CoA oxidase: ACLA_007790, ACLA_094690; acyl-CoA dehydrogenase: ACLA_008220, ACLA_009830.
Step 2: trans-Hexadec-2-enoyl-CoA <=> (S)-3-Hydroxyhexadecanoyl-CoA. (S)-3-Hydroxyhexadecanoyl-CoA <=> trans-Hexadec-2-enoyl-CoA + H2O (R04738, EC 4.2.1.17). Catalysed by enoyl-CoA hydratase: ACLA_044520, ACLA_069910.
Step 3: (S)-3-Hydroxyhexadecanoyl-CoA <=> 3-Oxopalmitoyl-CoA. Reaction R04737. No gene is listed for this step.
Step 4: 3-Oxopalmitoyl-CoA <=> Tetradecanoyl-CoA + Acetyl-CoA. Tetradecanoyl-CoA + Acetyl-CoA <=> CoA + 3-Oxopalmitoyl-CoA (R03991, EC 2.3.1.16). Catalysed by acetyl-CoA acyltransferase 1: ACLA_005780, ACLA_022810, ACLA_050080, ACLA_070310.
Step 5: Tetradecanoyl-CoA <=> trans-Tetradec-2-enoyl-CoA. Tetradecanoyl-CoA + FAD <=> trans-Tetradec-2-enoyl-CoA + FADH2 (R03990, EC 1.3.3.6, 1.3.8.7). Catalysed by acyl-CoA oxidase: ACLA_007790, ACLA_094690; acyl-CoA dehydrogenase: ACLA_008220, ACLA_009830.
Step 6: trans-Tetradec-2-enoyl-CoA <=> (S)-3-Hydroxytetradecanoyl-CoA. (S)-3-Hydroxytetradecanoyl-CoA <=> trans-Tetradec-2-enoyl-CoA + H2O (R04740, EC 4.2.1.17). Catalysed by enoyl-CoA hydratase: ACLA_044520, ACLA_069910.
Step 7: (S)-3-Hydroxytetradecanoyl-CoA <=> 3-Oxotetradecanoyl-CoA. Reaction R04739. No gene is listed for this step.
Step 8: 3-Oxotetradecanoyl-CoA <=> Lauroyl-CoA + Acetyl-CoA. Lauroyl-CoA + Acetyl-CoA <=> CoA + 3-Oxotetradecanoyl-CoA (R03858, EC 2.3.1.16). Catalysed by acetyl-CoA acyltransferase 1: ACLA_005780, ACLA_022810, ACLA_050080, ACLA_070310.
Step 9: Lauroyl-CoA <=> 2-trans-Dodecenoyl-CoA. Lauroyl-CoA + FAD <=> 2-trans-Dodecenoyl-CoA + FADH2 (R03857, EC 1.3.3.6, 1.3.8.7). Catalysed by acyl-CoA oxidase: ACLA_007790, ACLA_094690; acyl-CoA dehydrogenase: ACLA_008220, ACLA_009830.
Step 10: 2-trans-Dodecenoyl-CoA <=> (S)-3-Hydroxydodecanoyl-CoA. (S)-3-Hydroxydodecanoyl-CoA <=> 2-trans-Dodecenoyl-CoA + H2O (R04170, EC 4.2.1.17). Catalysed by enoyl-CoA hydratase: ACLA_044520, ACLA_069910.
Step 11: (S)-3-Hydroxydodecanoyl-CoA <=> 3-Oxododecanoyl-CoA. Reaction R04741. No gene is listed for this step.
Step 12: 3-Oxododecanoyl-CoA <=> Decanoyl-CoA + Acetyl-CoA. Decanoyl-CoA + Acetyl-CoA <=> CoA + 3-Oxododecanoyl-CoA (R04742, EC 2.3.1.16). Catalysed by acetyl-CoA acyltransferase 1: ACLA_005780, ACLA_022810, ACLA_050080, ACLA_070310.
Step 13: Decanoyl-CoA <=> trans-Dec-2-enoyl-CoA. Decanoyl-CoA + FAD <=> trans-Dec-2-enoyl-CoA + FADH2 (R04754, EC 1.3.3.6, 1.3.8.7). Catalysed by acyl-CoA oxidase: ACLA_007790, ACLA_094690; acyl-CoA dehydrogenase: ACLA_008220, ACLA_009830.
Step 14: trans-Dec-2-enoyl-CoA <=> (S)-Hydroxydecanoyl-CoA. (S)-Hydroxydecanoyl-CoA <=> trans-Dec-2-enoyl-CoA + H2O (R04744, EC 4.2.1.17). Catalysed by enoyl-CoA hydratase: ACLA_044520, ACLA_069910.
Step 15: (S)-Hydroxydecanoyl-CoA <=> 3-Oxodecanoyl-CoA. Reaction R04743. No gene is listed for this step.
Step 16: 3-Oxodecanoyl-CoA <=> Octanoyl-CoA + Acetyl-CoA. Octanoyl-CoA + Acetyl-CoA <=> CoA + 3-Oxodecanoyl-CoA (R03778, EC 2.3.1.16). Catalysed by acetyl-CoA acyltransferase 1: ACLA_005780, ACLA_022810, ACLA_050080, ACLA_070310.
Step 17: Octanoyl-CoA <=> trans-Oct-2-enoyl-CoA. Octanoyl-CoA + FAD <=> trans-Oct-2-enoyl-CoA + FADH2 (R03777, EC 1.3.3.6, 1.3.8.7). Catalysed by acyl-CoA oxidase: ACLA_007790, ACLA_094690; acyl-CoA dehydrogenase: ACLA_008220, ACLA_009830.
Step 18: trans-Oct-2-enoyl-CoA <=> (S)-3-Hydroxyoctanoyl-CoA. (S)-3-Hydroxyoctanoyl-CoA <=> trans-Oct-2-enoyl-CoA + H2O (R04746, EC 4.2.1.17). Catalysed by enoyl-CoA hydratase: ACLA_044520, ACLA_069910.
Step 19: (S)-3-Hydroxyoctanoyl-CoA <=> 3-Oxooctanoyl-CoA. Reaction R04745. No gene is listed for this step.
Step 20: 3-Oxooctanoyl-CoA <=> Hexanoyl-CoA + Acetyl-CoA. Hexanoyl-CoA + Acetyl-CoA <=> CoA + 3-Oxooctanoyl-CoA (R04747, EC 2.3.1.16). Catalysed by acetyl-CoA acyltransferase 1: ACLA_005780, ACLA_022810, ACLA_050080, ACLA_070310.
Step 21: Hexanoyl-CoA <=> trans-Hex-2-enoyl-CoA. Hexanoyl-CoA + FAD <=> trans-Hex-2-enoyl-CoA + FADH2 (R04751, EC 1.3.3.6, 1.3.8.5, 1.3.8.7). Catalysed by acyl-CoA oxidase: ACLA_007790, ACLA_094690; acyl-CoA dehydrogenase: ACLA_008220, ACLA_009830; short-chain 2-methylacyl-CoA dehydrogenase: ACLA_020510.
Step 22: trans-Hex-2-enoyl-CoA <=> (S)-Hydroxyhexanoyl-CoA. (S)-Hydroxyhexanoyl-CoA <=> trans-Hex-2-enoyl-CoA + H2O (R04749, EC 4.2.1.17). Catalysed by enoyl-CoA hydratase: ACLA_044520, ACLA_069910.
Step 23: (S)-Hydroxyhexanoyl-CoA <=> 3-Oxohexanoyl-CoA. Reaction R04748. No gene is listed for this step.
Step 24: 3-Oxohexanoyl-CoA <=> Butanoyl-CoA + Acetyl-CoA. Acetyl-CoA + Butanoyl-CoA <=> CoA + 3-Oxohexanoyl-CoA (R01177, EC 2.3.1.16, 2.3.1.9). Catalysed by acetyl-CoA C-acetyltransferase: ACLA_057330, ACLA_087310; acetyl-CoA acyltransferase 1: ACLA_005780, ACLA_022810, ACLA_050080, ACLA_070310.
Step 25: Butanoyl-CoA <=> Crotonoyl-CoA. Butanoyl-CoA + FAD <=> FADH2 + Crotonoyl-CoA (R01175, EC 1.3.3.6, 1.3.8.7). Catalysed by acyl-CoA oxidase: ACLA_007790, ACLA_094690; acyl-CoA dehydrogenase: ACLA_008220, ACLA_009830; short-chain 2-methylacyl-CoA dehydrogenase: ACLA_020510.
Step 26: Crotonoyl-CoA <=> (S)-3-Hydroxybutanoyl-CoA. (S)-3-Hydroxybutanoyl-CoA <=> Crotonoyl-CoA + H2O (R03026, EC 4.2.1.17). Catalysed by enoyl-CoA hydratase: ACLA_044520, ACLA_069910.
Step 27: (S)-3-Hydroxybutanoyl-CoA <=> Acetoacetyl-CoA. Reaction R01975. No gene is listed for this step.
Step 28: Acetoacetyl-CoA <=> Acetyl-CoA. Reaction R00238 (ACLA_057330, ACLA_087310, ACLA_005780, ACLA_022810, ACLA_050080, ACLA_070310), as in step 1 of module M00095.

[Cholesterol biosynthesis, FPP => cholesterol (module M00101, partly present)]
Step 1: trans,trans-Farnesyl diphosphate <=> Presqualene diphosphate. Reaction R00702 (ACLA_066340), as in step 1 of module M00102.
Step 2: Presqualene diphosphate <=> Squalene. Reaction R02872 (ACLA_066340), as in step 2 of module M00102.
Step 3: Squalene <=> (S)-2,3-Epoxysqualene. Reaction R02874 (ACLA_012730), as in step 3 of module M00102.
Step 4: (S)-2,3-Epoxysqualene <=> Lanosterol. Reaction R03199 (ACLA_001090), as in step 4 of module M00102.
Step 5: Lanosterol <=> 4,4-Dimethyl-5alpha-cholesta-8,14,24-trien-3beta-ol. Reaction R05640 (ACLA_005420, ACLA_046180), as in step 5 of module M00102.
Step 6: 4,4-Dimethyl-5alpha-cholesta-8,14,24-trien-3beta-ol <=> 14-Demethyllanosterol. Reaction R05639 (ACLA_028880, ACLA_053310), as in step 6 of module M00102.
Step 7: 14-Demethyllanosterol <=> 4alpha-Methylzymosterol-4-carboxylate. Reaction R07509 (ACLA_043620, ACLA_067970), as in step 7 of module M00102.
Step 8: 4alpha-Methylzymosterol-4-carboxylate <=> 3-Keto-4-methylzymosterol. Reaction R07494 (ACLA_072440, ACLA_081520), as in step 8 of module M00102.
Step 9: 3-Keto-4-methylzymosterol <=> 4alpha-Methylzymosterol. Reaction R07495 (ACLA_050580), as in step 9 of module M00102.
Step 10: 4alpha-Methylzymosterol <=> 4alpha-Carboxy-5alpha-cholesta-8,24-dien-3beta-ol. Reaction R12403 (ACLA_043620, ACLA_067970), as in step 10 of module M00102.
Step 11: 4alpha-Carboxy-5alpha-cholesta-8,24-dien-3beta-ol <=> Zymosterone. Reaction R12404 (ACLA_072440, ACLA_081520), as in step 11 of module M00102.
Step 12: Zymosterone <=> Zymosterol. Reaction R12405 (ACLA_050580), as in step 12 of module M00102.
Step 13: Zymosterol <=> 5alpha-Cholest-8-en-3beta-ol. Reaction R07498. No gene is listed for this step.
Step 14: 5alpha-Cholest-8-en-3beta-ol <=> Lathosterol. Lathosterol <=> 5alpha-Cholest-8-en-3beta-ol (R03353, EC 5.3.3.5). Catalysed by cholestenol Delta-isomerase: ACLA_020260.
Step 15: Lathosterol <=> 7-Dehydrocholesterol. Lathosterol + 2 Ferrocytochrome b5 + Oxygen + 2 H+ <=> 7-Dehydrocholesterol + 2 Ferricytochrome b5 + 2 H2O (R07215, EC 1.14.19.20). Catalysed by Delta7-sterol 5-desaturase: ACLA_020750, ACLA_095400.
Step 16: 7-Dehydrocholesterol <=> Cholesterol. Cholesterol + NAD+ <=> 7-Dehydrocholesterol + NADH + H+ (R01451, EC 1.3.1.21). Catalysed by 7-dehydrocholesterol reductase: ACLA_053300. Alternatively: Cholesterol + NADP+ <=> 7-Dehydrocholesterol + NADPH + H+ (R01456, EC 1.3.1.21). Catalysed by 7-dehydrocholesterol reductase: ACLA_053300.

[Tetrahydrofolate biosynthesis, GTP => THF (module M00126, partly present)]
Step 1: GTP <=> Formamidopyrimidine nucleoside triphosphate. GTP + H2O <=> Formamidopyrimidine nucleoside triphosphate (R00428, EC 3.5.4.16). Catalysed by GTP cyclohydrolase IA: ACLA_002010.
Step 2: Formamidopyrimidine nucleoside triphosphate <=> 2,5-Diaminopyrimidine nucleoside triphosphate. Formamidopyrimidine nucleoside triphosphate + H2O <=> 2,5-Diaminopyrimidine nucleoside triphosphate + Formate (R05046, EC 3.5.4.16). Catalysed by GTP cyclohydrolase IA: ACLA_002010.
Step 3: 2,5-Diaminopyrimidine nucleoside triphosphate <=> 2,5-Diamino-6-(5'-triphosphoryl-3',4'-trihydroxy-2'-oxopentyl)-amino-4-oxopyrimidine (R05048, EC 3.5.4.16). Catalysed by GTP cyclohydrolase IA: ACLA_002010.
Step 4: 2,5-Diamino-6-(5'-triphosphoryl-3',4'-trihydroxy-2'-oxopentyl)-amino-4-oxopyrimidine <=> 7,8-Dihydroneopterin 3'-triphosphate. 7,8-Dihydroneopterin 3'-triphosphate + H2O <=> 2,5-Diamino-6-(5'-triphosphoryl-3',4'-trihydroxy-2'-oxopentyl)-amino-4-oxopyrimidine (R04639, EC 3.5.4.16). Catalysed by GTP cyclohydrolase IA: ACLA_002010.
Step 5: 7,8-Dihydroneopterin 3'-triphosphate <=> Dihydroneopterin phosphate. Reaction R04638. No gene is listed for this step.
Step 6: Dihydroneopterin phosphate <=> 7,8-Dihydroneopterin. Reaction R04621. No gene is listed for this step.
- Alternative to steps 5-6: 7,8-Dihydroneopterin 3'-triphosphate <=> 7,8-Dihydroneopterin. 7,8-Dihydroneopterin 3'-triphosphate + 3 H2O <=> 7,8-Dihydroneopterin + 3 Orthophosphate (R04620, EC 3.1.3.1). Catalysed by alkaline phosphatase: ACLA_091730; alkaline phosphatase D: ACLA_001270, ACLA_083700.
Step 7: 7,8-Dihydroneopterin <=> 6-(Hydroxymethyl)-7,8-dihydropterin. Reaction R03504. No gene is listed for this step.
Step 8: 6-(Hydroxymethyl)-7,8-dihydropterin <=> 6-Hydroxymethyl-7,8-dihydropterin diphosphate. ATP + 6-(Hydroxymethyl)-7,8-dihydropterin <=> AMP + 6-Hydroxymethyl-7,8-dihydropterin diphosphate (R03503, EC 2.7.6.3). Catalysed by 2-amino-4-hydroxy-6-hydroxymethyldihydropteridine diphosphokinase / dihydropteroate synthase: ACLA_068920.
Step 9: From the product of step 7: 6-(Hydroxymethyl)-7,8-dihydropterin <=> Dihydropteroate. 6-(Hydroxymethyl)-7,8-dihydropterin + 4-Aminobenzoate <=> Dihydropteroate + H2O (R03066, EC 2.5.1.15). Catalysed by 2-amino-4-hydroxy-6-hydroxymethyldihydropteridine diphosphokinase / dihydropteroate synthase: ACLA_068920.
Step 10: From the product of step 8: 6-Hydroxymethyl-7,8-dihydropterin diphosphate <=> Dihydropteroate. 6-Hydroxymethyl-7,8-dihydropterin diphosphate + 4-Aminobenzoate <=> Diphosphate + Dihydropteroate (R03067, EC 2.5.1.15). Catalysed by 2-amino-4-hydroxy-6-hydroxymethyldihydropteridine diphosphokinase / dihydropteroate synthase: ACLA_068920.
Step 11: Dihydropteroate <=> Dihydrofolate. ATP + Dihydropteroate + L-Glutamate <=> ADP + Orthophosphate + Dihydrofolate (R02237, EC 6.3.2.12, 6.3.2.17). Catalysed by folylpolyglutamate synthase: ACLA_007860, ACLA_047420; dihydrofolate synthase: ACLA_045970.
Step 12: Dihydrofolate <=> Tetrahydrofolate. Tetrahydrofolate + NAD+ <=> Dihydrofolate + NADH + H+ (R00936, EC 1.5.1.3). Catalysed by dihydrofolate reductase: ACLA_080730. Alternatively: Tetrahydrofolate + NADP+ <=> Dihydrofolate + NADPH + H+ (R00939, EC 1.5.1.3). Catalysed by dihydrofolate reductase: ACLA_080730.

[GPI-anchor biosynthesis, core oligosaccharide (module M00065, partly present)]
Step 1: 1-Phosphatidyl-D-myo-inositol <=> (GlcNAc)1 (Ino-P)1. UDP-N-acetyl-D-glucosamine + 1-Phosphatidyl-D-myo-inositol <=> UDP + G00143 (R05916, EC 2.4.1.198). Catalysed by phosphatidylinositol N-acetylglucosaminyltransferase subunit A: ACLA_018560; phosphatidylinositol N-acetylglucosaminyltransferase subunit H: ACLA_041060; phosphatidylinositol N-acetylglucosaminyltransferase subunit C: ACLA_035110; phosphatidylinositol N-acetylglucosaminyltransferase subunit Q: ACLA_037710; phosphatidylinositol N-acetylglucosaminyltransferase subunit P: ACLA_003520; dolichol phosphate-mannose biosynthesis regulatory protein: ACLA_031500.
Step 2: (GlcNAc)1 (Ino-P)1 <=> (GlcN)1 (Ino-P)1. G00143 + H2O <=> G00144 + Acetate (R05917, EC 3.5.1.89). Catalysed by N-acetylglucosaminylphosphatidylinositol deacetylase: ACLA_015600.
Step 3: (GlcN)1 (Ino-P)1 <=> (GlcN)1 (Ino(acyl)-P)1. G00144 + Palmitoyl-CoA <=> G00145 + CoA (R05918, EC 2.3.-.-). Catalysed by glucosaminylphosphatidylinositol acyltransferase: ACLA_020490.
Step 4: (GlcN)1 (Ino(acyl)-P)1 <=> (GlcN)1 (Ino(acyl)-P)1 (Man)1. Dolichyl phosphate D-mannose + G00145 <=> Dolichyl phosphate + G00146 (R05919, EC 2.4.1.-). Catalysed by GPI mannosyltransferase 1 subunit M: ACLA_066260.
Step 5: (GlcN)1 (Ino(acyl)-P)1 (Man)1 <=> (GlcN)1 (Ino(acyl)-P)1 (Man)2. G00146 + Dolichyl phosphate D-mannose <=> G13128 + Dolichyl phosphate (R12350, EC 2.4.1.-). Catalysed by GPI mannosyltransferase 2: ACLA_050370.
Step 6: (GlcN)1 (Ino(acyl)-P)1 (Man)2 <=> (GlcN)1 (Ino(acyl)-P)1 (Man)2 (EtN)1 (P)1. G13128 + Phosphatidylethanolamine <=> G00148 + 1,2-Diacyl-sn-glycerol (R12351, EC 2.7.-.-). Catalysed by GPI ethanolamine phosphate transferase 1: ACLA_054460.
Step 7: (GlcN)1 (Ino(acyl)-P)1 (Man)2 (EtN)1 (P)1 <=> (GlcN)1 (Ino(acyl)-P)1 (Man)3 (EtN)1 (P)1. Dolichyl phosphate D-mannose + G00148 <=> Dolichyl phosphate + G00149 (R05922, EC 2.4.1.-). Catalysed by GPI mannosyltransferase 3: ACLA_048500.
Step 8: (GlcN)1 (Ino(acyl)-P)1 (Man)3 (EtN)1 (P)1 <=> (GlcN)1 (Ino(acyl)-P)1 (Man)3 (EtN)2 (P)2. Phosphatidylethanolamine + G00149 <=> 1,2-Diacyl-sn-glycerol + G13044 (R08107, EC 2.7.-.-). Catalysed by GPI ethanolamine phosphate transferase 2/3 subunit F: ACLA_094380; GPI ethanolamine phosphate transferase 3 subunit O: ACLA_096310.
Step 9: (GlcN)1 (Ino(acyl)-P)1 (Man)3 (EtN)2 (P)2 <=> (GlcN)1 (Ino(acyl)-P)1 (Man)3 (EtN)3 (P)3. Phosphatidylethanolamine + G13044 <=> 1,2-Diacyl-sn-glycerol + G13152 (R12702, EC 2.7.-.-). Catalysed by GPI ethanolamine phosphate transferase 2/3 subunit F: ACLA_094380; ethanolamine phosphate transferase 2 subunit G: ACLA_095280.

[Photorespiration (module M00532, partly present)]
Step 1: D-Ribulose 1,5-bisphosphate <=> 2-Phosphoglycolate + 3-Phospho-D-glycerate. Reaction R03140. No gene is listed for this step.
Step 2: 2-Phosphoglycolate <=> Glycolate. 2-Phosphoglycolate + H2O <=> Glycolate + Orthophosphate (R01334, EC 3.1.3.18). Catalysed by phosphoglycolate phosphatase: ACLA_066990, ACLA_076230, ACLA_087740.
Step 3: Glycolate + Oxygen <=> Glyoxylate + Hydrogen peroxide. Reaction R00475. No gene is listed for this step.
Step 4: Hydrogen peroxide => Oxygen. 2 Hydrogen peroxide <=> Oxygen + 2 H2O (R00009, EC 1.11.1.6). Catalysed by catalase: ACLA_054250, ACLA_062020, ACLA_077960, ACLA_096710, ACLA_099100.
Step 5: From the product of step 3: Glyoxylate + L-Glutamate <=> 2-Oxoglutarate + Glycine. Glycine + 2-Oxoglutarate <=> Glyoxylate + L-Glutamate (R00372, EC 2.6.1.44). Catalysed by alanine-glyoxylate transaminase / serine-glyoxylate transaminase / serine-pyruvate transaminase: ACLA_026030.
- Alternative to step 5: Glyoxylate <=> Glycine. L-Alanine + Glyoxylate <=> Pyruvate + Glycine (R00369, EC 2.6.1.44). Catalysed by alanine-glyoxylate transaminase / serine-glyoxylate transaminase / serine-pyruvate transaminase: ACLA_026030.
Step 6: Glycine <=> L-Serine. Reaction R00945 (ACLA_037240, ACLA_079780), as in step 1 of module M00141.
Step 7: L-Serine + Glyoxylate <=> Hydroxypyruvate + Glycine (R00588, EC 2.6.1.45). Catalysed by alanine-glyoxylate transaminase / serine-glyoxylate transaminase / serine-pyruvate transaminase: ACLA_026030.
Step 8: Hydroxypyruvate <=> D-Glycerate. D-Glycerate + NAD+ <=> Hydroxypyruvate + NADH + H+ (R01388, EC 1.1.1.26). Catalysed by glyoxylate reductase: ACLA_021020, ACLA_050880.
Step 9: D-Glycerate <=> 3-Phospho-D-glycerate. ATP + D-Glycerate <=> ADP + 3-Phospho-D-glycerate (R01514, EC 2.7.1.31). Catalysed by D-glycerate 3-kinase: ACLA_054550.
Step 10: From the product of step 7: Glycine <=> Ammonia. Reaction R01221 (ACLA_054680, ACLA_092730, ACLA_024730, ACLA_023490), as in step 4 of module M00621.

[Methionine salvage pathway (module M00034, partly present)]
Step 1: L-Methionine <=> S-Adenosyl-L-methionine. Reaction R00177 (ACLA_003000, ACLA_024900), as in step 1 of module M00035.
Step 2: S-Adenosyl-L-methionine <=> S-Adenosylmethioninamine. S-Adenosyl-L-methionine + H+ <=> S-Adenosylmethioninamine + CO2 (R00178, EC 4.1.1.50). Catalysed by S-adenosylmethionine decarboxylase: ACLA_001510.
Step 3: S-Adenosylmethioninamine <=> 5'-Methylthioadenosine. S-Adenosylmethioninamine + Putrescine <=> 5'-Methylthioadenosine + Spermidine (R01920, EC 2.5.1.16). Catalysed by spermidine synthase: ACLA_021940.
Step 4: 5'-Methylthioadenosine <=> 5-Methylthio-D-ribose. Reaction R01401. No gene is listed for this step.
Step 5: 5-Methylthio-D-ribose <=> S-Methyl-5-thio-D-ribose 1-phosphate. Reaction R04143. No gene is listed for this step.
- Alternative to steps 4-5: 5'-Methylthioadenosine <=> S-Methyl-5-thio-D-ribose 1-phosphate. 5'-Methylthioadenosine + Orthophosphate <=> Adenine + S-Methyl-5-thio-D-ribose 1-phosphate (R01402, EC 2.4.2.28). Catalysed by 5'-methylthioadenosine phosphorylase: ACLA_083690.
Step 6: S-Methyl-5-thio-D-ribose 1-phosphate <=> S-Methyl-5-thio-D-ribulose 1-phosphate (R04420, EC 5.3.1.23). Catalysed by methylthioribose-1-phosphate isomerase: ACLA_045090.
Step 7: S-Methyl-5-thio-D-ribulose 1-phosphate <=> 2,3-Diketo-5-methylthiopentyl-1-phosphate. S-Methyl-5-thio-D-ribulose 1-phosphate <=> 2,3-Diketo-5-methylthiopentyl-1-phosphate + H2O (R07392, EC 4.2.1.109). Catalysed by methylthioribulose-1-phosphate dehydratase: ACLA_051810.
Step 8: 2,3-Diketo-5-methylthiopentyl-1-phosphate <=> 2-Hydroxy-3-keto-5-methylthiopentenyl-1-phosphate. Reaction R07393. No gene is listed for this step.
Step 9: 2-Hydroxy-3-keto-5-methylthiopentenyl-1-phosphate <=> 1,2-Dihydroxy-5-(methylthio)pent-1-en-3-one. Reaction R07394. No gene is listed for this step.
Step 10: 1,2-Dihydroxy-5-(methylthio)pent-1-en-3-one <=> 4-Methylthio-2-oxobutanoic acid. 1,2-Dihydroxy-5-(methylthio)pent-1-en-3-one + Oxygen <=> 4-Methylthio-2-oxobutanoic acid + Formate (R07364, EC 1.13.11.54). Catalysed by 1,2-dihydroxy-3-keto-5-methylthiopentene dioxygenase: ACLA_096050.
Step 11: 4-Methylthio-2-oxobutanoic acid => L-Methionine. Reaction R07396 or R12507. No gene is listed for this step.

[Riboflavin biosynthesis, fungi, GTP => riboflavin/FMN/FAD (module M00911, partly present)]
Step 1: GTP <=> 2,5-Diamino-6-(5-phospho-D-ribosylamino)pyrimidin-4(3H)-one. GTP + 4 H2O <=> Formate + 2,5-Diamino-6-(5-phospho-D-ribosylamino)pyrimidin-4(3H)-one + 2 Orthophosphate (R00425, EC 3.5.4.25). Catalysed by GTP cyclohydrolase II: ACLA_022130.
